A KEGG organism pathway
Organism: Acetobacter pasteurianus 386B (Prokaryotes > Bacteria > Alphaproteobacteria > Acetobacter)
Derived from the reference map by orthology, which does not show that the pathway is active here.

[Reaction sequence 1]
1. Pyruvate => (S)-2-Acetolactate. (S)-2-Acetolactate + CO2 <=> 2 Pyruvate (R00226, EC 2.2.1.6). Catalysed by acetolactate synthase I/II/III large subunit: ilvB (APA386B_836), budB (APA386B_1863); acetolactate synthase I/III small subunit: ilvH (APA386B_835).
2. (S)-2-Acetolactate <=> 3-Hydroxy-3-methyl-2-oxobutanoic acid (R05071, EC 1.1.1.86). Catalysed by ketol-acid reductoisomerase: ilvC (APA386B_834).
3. 3-Hydroxy-3-methyl-2-oxobutanoic acid <=> (R)-2,3-Dihydroxy-3-methylbutanoate. (R)-2,3-Dihydroxy-3-methylbutanoate + NADP+ <=> 3-Hydroxy-3-methyl-2-oxobutanoic acid + NADPH + H+ (R04440, EC 1.1.1.86). Catalysed by ketol-acid reductoisomerase: ilvC.
* Alternative to steps 2-3: (S)-2-Acetolactate => (R)-2,3-Dihydroxy-3-methylbutanoate. (R)-2,3-Dihydroxy-3-methylbutanoate + NADP+ <=> (S)-2-Acetolactate + NADPH + H+ (R04439, EC 1.1.1.86). Catalysed by ketol-acid reductoisomerase: ilvC.
4. (R)-2,3-Dihydroxy-3-methylbutanoate => 3-Methyl-2-oxobutanoic acid. (R)-2,3-Dihydroxy-3-methylbutanoate <=> 3-Methyl-2-oxobutanoic acid + H2O (R04441, EC 4.2.1.9). Catalysed by dihydroxy-acid dehydratase: ilvD (APA386B_1291).
5. 3-Methyl-2-oxobutanoic acid => L-Valine. L-Valine + 2-Oxoglutarate <=> 3-Methyl-2-oxobutanoic acid + L-Glutamate (R01214, EC 2.6.1.42). Catalysed by branched-chain amino acid aminotransferase: ilvE (APA386B_1001), ilvE (APA386B_855).
6. New starting compound: 2-Oxobutanoate => (S)-2-Aceto-2-hydroxybutanoate. Pyruvate + 2-Oxobutanoate <=> (S)-2-Aceto-2-hydroxybutanoate + CO2 (R08648, EC 2.2.1.6). Catalysed by acetolactate synthase I/II/III large subunit: ilvB, budB; acetolactate synthase I/III small subunit: ilvH.
7. (S)-2-Aceto-2-hydroxybutanoate <=> (R)-3-Hydroxy-3-methyl-2-oxopentanoate (R05069, EC 1.1.1.86). Catalysed by ketol-acid reductoisomerase: ilvC.
8. (R)-3-Hydroxy-3-methyl-2-oxopentanoate <=> (R)-2,3-Dihydroxy-3-methylpentanoate. (R)-2,3-Dihydroxy-3-methylpentanoate + NADP+ <=> (R)-3-Hydroxy-3-methyl-2-oxopentanoate + NADPH + H+ (R05068, EC 1.1.1.86). Catalysed by ketol-acid reductoisomerase: ilvC.
9. (R)-2,3-Dihydroxy-3-methylpentanoate => (S)-3-Methyl-2-oxopentanoic acid. (R)-2,3-Dihydroxy-3-methylpentanoate <=> (S)-3-Methyl-2-oxopentanoic acid + H2O (R05070, EC 4.2.1.9). Catalysed by dihydroxy-acid dehydratase: ilvD.
10. (S)-3-Methyl-2-oxopentanoic acid => L-Isoleucine. L-Isoleucine + 2-Oxoglutarate <=> (S)-3-Methyl-2-oxopentanoic acid + L-Glutamate (R02199, EC 2.6.1.42). Catalysed by branched-chain amino acid aminotransferase: ilvE.

[Reaction sequence 2]
1. 3-Methyl-2-oxobutanoic acid + Acetyl-CoA => alpha-Isopropylmalate. alpha-Isopropylmalate + CoA <=> Acetyl-CoA + 3-Methyl-2-oxobutanoic acid + H2O (R01213, EC 2.3.3.13). Catalysed by 2-isopropylmalate synthase: leuA (APA386B_1564).
2. alpha-Isopropylmalate <=> (2R,3S)-3-Isopropylmalate. alpha-Isopropylmalate <=> 2-Isopropylmaleate + H2O (R03968, EC 4.2.1.33). Catalysed by 3-isopropylmalate/(R)-2-methylmalate dehydratase large subunit: leuC (APA386B_641); 3-isopropylmalate/(R)-2-methylmalate dehydratase small subunit: leuD (APA386B_640). Then: (2R,3S)-3-Isopropylmalate <=> 2-Isopropylmaleate + H2O (R04001, EC 4.2.1.33). Catalysed by 3-isopropylmalate/(R)-2-methylmalate dehydratase large subunit: leuC; 3-isopropylmalate/(R)-2-methylmalate dehydratase small subunit: leuD.
3. (2R,3S)-3-Isopropylmalate => 4-Methyl-2-oxopentanoate. (2R,3S)-3-Isopropylmalate + NAD+ <=> (2S)-2-Isopropyl-3-oxosuccinate + NADH + H+ (R04426, EC 1.1.1.85). Catalysed by 3-isopropylmalate dehydrogenase: leuB (APA386B_639). Then: 4-Methyl-2-oxopentanoate + CO2 <=> (2S)-2-Isopropyl-3-oxosuccinate (R01652). Non-enzymatic.

[Reaction sequence 3 (genes listed for only part of it)]
1. Pyruvate => (R)-2-Methylmalate. Reaction R07399. No gene is listed for this step.
2. (R)-2-Methylmalate => 2-Methylmaleate. (R)-2-Methylmalate <=> 2-Methylmaleate + H2O (R03896, EC 4.2.1.35). Catalysed by 3-isopropylmalate/(R)-2-methylmalate dehydratase large subunit: leuC; 3-isopropylmalate/(R)-2-methylmalate dehydratase small subunit: leuD.
3. 2-Methylmaleate => D-erythro-3-Methylmalate. 2-Methylmaleate + H2O <=> D-erythro-3-Methylmalate (R03898, EC 4.2.1.35). Catalysed by 3-isopropylmalate/(R)-2-methylmalate dehydratase large subunit: leuC; 3-isopropylmalate/(R)-2-methylmalate dehydratase small subunit: leuD.
4. D-erythro-3-Methylmalate => 2-Oxobutanoate. 2-Oxobutanoate + CO2 + NADH + H+ <=> D-erythro-3-Methylmalate + NAD+ (R00994, EC 1.1.1.85). Catalysed by 3-isopropylmalate dehydrogenase: leuB.

[Further reactions]
* L-Threonine => 2-Oxobutanoate. L-Threonine <=> 2-Oxobutanoate + Ammonia (R00996, EC 4.3.1.19). Catalysed by threonine dehydratase: APA386B_2498.
* L-Leucine <=> 4-Methyl-2-oxopentanoate. L-Leucine + 2-Oxoglutarate <=> 4-Methyl-2-oxopentanoate + L-Glutamate (R01090, EC 2.6.1.42). Catalysed by branched-chain amino acid aminotransferase: ilvE.

This pathway is Valine, leucine and isoleucine biosynthesis - Acetobacter pasteurianus 386B.
KEGG pathway apk00290
Class: Metabolism > Amino acid metabolism

[Modules complete in this genome]
* Valine/isoleucine biosynthesis, pyruvate => valine / 2-oxobutanoate => isoleucine (M00019)
* Isoleucine biosynthesis, threonine => 2-oxobutanoate => isoleucine (M00570)
* Leucine biosynthesis, 2-oxoisovalerate => 2-oxoisocaproate (M00432)
